Nucleotide salvage pathway in Leptotrichia goodfellowii DSM 19756
Subsystem of AGORA2 Leptotrichia goodfellowii DSM 19756, a genome-scale metabolic model of Leptotrichia goodfellowii DSM 19756, version 2.01. It holds 4 reactions and 4 genes.
Reactions are grouped by the subsystem they have in other AGORA2 strains.

- Adenine + 5-Phospho-alpha-D-ribose 1-diphosphate -> AMP + Diphosphate in the cytoplasm. Adenine Phosphoribosyltransferase (EC 2.4.2.7, 2.4.2.8), encoded by LEPGO_RS0101040.
- Guanine + 5-Phospho-alpha-D-ribose 1-diphosphate -> GMP + Diphosphate in the cytoplasm. Guanine Phosphoribosyltransferase (EC 2.4.2.22, 2.4.2.7, 2.4.2.8), encoded by LEPGO_RS0105580 or LEPGO_RS0107300.
- Hypoxanthine + 5-Phospho-alpha-D-ribose 1-diphosphate -> IMP + Diphosphate in the cytoplasm. Hypoxanthine Phosphoribosyltransferase (Hypoxanthine) (EC 2.4.2.8), encoded by LEPGO_RS0105580 or LEPGO_RS0107300.
- 5-Phospho-alpha-D-ribose 1-diphosphate + uracil -> Diphosphate + UMP in the cytoplasm. uracil phosphoribosyltransferase (EC 2.4.2.9), encoded by LEPGO_RS0110220 and unknown gene.

Genes: LEPGO_RS0101040, LEPGO_RS0105580, LEPGO_RS0107300, LEPGO_RS0110220